Generated by homology with MetaCyc database (JunGeng/Microbiota-D3): pyruvate fermentation to hexanol (engineered)
Organism: Streptococcus anginosus C238
4 reactions and 4 genes.

- 2 acetyl-CoA ⇌ acetoacetyl-CoA + coenzyme A in the system. acetyl-CoA C-acetyltransferase;acetoacetyl-CoA thiolase;acetyl-CoA acetyltransferase;acetoacetyl-CoA beta-ketothiolase (EC 2.3.1.9), encoded by WP_003036837.1 or WP_020999438.1.
- NAD+ + (S)-3-hydroxybutanoyl-CoA ⇌ acetoacetyl-CoA + NADH + H+ in the system. (S)-3-hydroxybutyryl-CoA dehydrogenase;hydroxybutyryl-coA dehydrogenase;(S)-3-hydroxybutanoyl-CoA dehydrogeanse (EC 1.1.1.35), encoded by WP_041791138.1.
- (S)-3-hydroxyhexanoyl-CoA → trans-hex-2-enoyl-CoA + H2O in the system. 3-hydroxyhexanoyl-CoA dehydratase (EC 4.2.1.17), encoded by WP_003034460.1. PMID 21707101.
- (S)-3-hydroxybutanoyl-CoA ⇌ crotonyl-CoA + H2O in the system. crotonyl-CoA hydratase;(S)-3-hydroxybutanoyl-CoA hydratase;crotonase;(S)-3-hydroxybutanoyl-CoA hydro-lyase (crotonoyl-CoA-forming);3-hydroxybutyryl-CoA dehydratase (EC 4.2.1.150), encoded by WP_003034460.1.